A KEGG organism pathway
Organism: Streptococcus thermophilus CNRZ1066 (Prokaryotes > Bacteria > Bacilli > Streptococcus)
Derived from the reference map by orthology, which does not show that the pathway is active here.

## Reaction sequence 1
1. Pyruvate => (S)-2-Acetolactate. (S)-2-Acetolactate + CO2 <=> 2 Pyruvate (R00226, EC 2.2.1.6). Catalysed by acetolactate synthase I/II/III large subunit: als (str0923), ilvB (str1873); acetolactate synthase I/III small subunit: ilvN (str1872).
2. (S)-2-Acetolactate <=> 3-Hydroxy-3-methyl-2-oxobutanoic acid (R05071, EC 1.1.1.86). Catalysed by ketol-acid reductoisomerase: ilvC (str1871).
3. 3-Hydroxy-3-methyl-2-oxobutanoic acid <=> (R)-2,3-Dihydroxy-3-methylbutanoate. (R)-2,3-Dihydroxy-3-methylbutanoate + NADP+ <=> 3-Hydroxy-3-methyl-2-oxobutanoic acid + NADPH + H+ (R04440, EC 1.1.1.86). Catalysed by ketol-acid reductoisomerase: ilvC.
- Alternative to steps 2-3: (S)-2-Acetolactate => (R)-2,3-Dihydroxy-3-methylbutanoate. (R)-2,3-Dihydroxy-3-methylbutanoate + NADP+ <=> (S)-2-Acetolactate + NADPH + H+ (R04439, EC 1.1.1.86). Catalysed by ketol-acid reductoisomerase: ilvC.
4. (R)-2,3-Dihydroxy-3-methylbutanoate => 3-Methyl-2-oxobutanoic acid. (R)-2,3-Dihydroxy-3-methylbutanoate <=> 3-Methyl-2-oxobutanoic acid + H2O (R04441, EC 4.2.1.9). Catalysed by dihydroxy-acid dehydratase: str1874, ilvD1 (str1604).
5. 3-Methyl-2-oxobutanoic acid => L-Valine. L-Valine + 2-Oxoglutarate <=> 3-Methyl-2-oxobutanoic acid + L-Glutamate (R01214, EC 2.6.1.42). Catalysed by branched-chain amino acid aminotransferase: bcaT (str0590).
6. New starting compound: 2-Oxobutanoate => (S)-2-Aceto-2-hydroxybutanoate. Pyruvate + 2-Oxobutanoate <=> (S)-2-Aceto-2-hydroxybutanoate + CO2 (R08648, EC 2.2.1.6). Catalysed by acetolactate synthase I/II/III large subunit: als, ilvB; acetolactate synthase I/III small subunit: ilvN.
7. (S)-2-Aceto-2-hydroxybutanoate <=> (R)-3-Hydroxy-3-methyl-2-oxopentanoate (R05069, EC 1.1.1.86). Catalysed by ketol-acid reductoisomerase: ilvC.
8. (R)-3-Hydroxy-3-methyl-2-oxopentanoate <=> (R)-2,3-Dihydroxy-3-methylpentanoate. (R)-2,3-Dihydroxy-3-methylpentanoate + NADP+ <=> (R)-3-Hydroxy-3-methyl-2-oxopentanoate + NADPH + H+ (R05068, EC 1.1.1.86). Catalysed by ketol-acid reductoisomerase: ilvC.
9. (R)-2,3-Dihydroxy-3-methylpentanoate => (S)-3-Methyl-2-oxopentanoic acid. (R)-2,3-Dihydroxy-3-methylpentanoate <=> (S)-3-Methyl-2-oxopentanoic acid + H2O (R05070, EC 4.2.1.9). Catalysed by dihydroxy-acid dehydratase: str1874, ilvD1.
10. (S)-3-Methyl-2-oxopentanoic acid => L-Isoleucine. L-Isoleucine + 2-Oxoglutarate <=> (S)-3-Methyl-2-oxopentanoic acid + L-Glutamate (R02199, EC 2.6.1.42). Catalysed by branched-chain amino acid aminotransferase: bcaT.

## Reaction sequence 2
1. 3-Methyl-2-oxobutanoic acid + Acetyl-CoA => alpha-Isopropylmalate. alpha-Isopropylmalate + CoA <=> Acetyl-CoA + 3-Methyl-2-oxobutanoic acid + H2O (R01213, EC 2.3.3.13). Catalysed by 2-isopropylmalate synthase: leuA (str1203).
2. alpha-Isopropylmalate <=> (2R,3S)-3-Isopropylmalate. alpha-Isopropylmalate <=> 2-Isopropylmaleate + H2O (R03968, EC 4.2.1.33). Catalysed by 3-isopropylmalate/(R)-2-methylmalate dehydratase large subunit: leuC (str1201); 3-isopropylmalate/(R)-2-methylmalate dehydratase small subunit: leuD (str1200). Then: (2R,3S)-3-Isopropylmalate <=> 2-Isopropylmaleate + H2O (R04001, EC 4.2.1.33). Catalysed by 3-isopropylmalate/(R)-2-methylmalate dehydratase large subunit: leuC; 3-isopropylmalate/(R)-2-methylmalate dehydratase small subunit: leuD.
3. (2R,3S)-3-Isopropylmalate => 4-Methyl-2-oxopentanoate. (2R,3S)-3-Isopropylmalate + NAD+ <=> (2S)-2-Isopropyl-3-oxosuccinate + NADH + H+ (R04426, EC 1.1.1.85). Catalysed by 3-isopropylmalate dehydrogenase: leuB (str1202). Then: 4-Methyl-2-oxopentanoate + CO2 <=> (2S)-2-Isopropyl-3-oxosuccinate (R01652). Non-enzymatic.

## Reaction sequence 3 (genes listed for only part of it)
1. Pyruvate => (R)-2-Methylmalate. Reaction R07399. No gene is listed for this step.
2. (R)-2-Methylmalate => 2-Methylmaleate. (R)-2-Methylmalate <=> 2-Methylmaleate + H2O (R03896, EC 4.2.1.35). Catalysed by 3-isopropylmalate/(R)-2-methylmalate dehydratase large subunit: leuC; 3-isopropylmalate/(R)-2-methylmalate dehydratase small subunit: leuD.
3. 2-Methylmaleate => D-erythro-3-Methylmalate. 2-Methylmaleate + H2O <=> D-erythro-3-Methylmalate (R03898, EC 4.2.1.35). Catalysed by 3-isopropylmalate/(R)-2-methylmalate dehydratase large subunit: leuC; 3-isopropylmalate/(R)-2-methylmalate dehydratase small subunit: leuD.
4. D-erythro-3-Methylmalate => 2-Oxobutanoate. 2-Oxobutanoate + CO2 + NADH + H+ <=> D-erythro-3-Methylmalate + NAD+ (R00994, EC 1.1.1.85). Catalysed by 3-isopropylmalate dehydrogenase: leuB.

## Further reactions
- L-Threonine => 2-Oxobutanoate. L-Threonine <=> 2-Oxobutanoate + Ammonia (R00996, EC 4.3.1.19). Catalysed by threonine dehydratase: ilvA (str0150).
- 3-Methyl-2-oxobutanoic acid <=> L-Valine. L-Valine + Pyruvate <=> 3-Methyl-2-oxobutanoic acid + L-Alanine (R01215, EC 2.6.1.66). Catalysed by alanine-synthesizing transaminase: aspC2 (str1636).
- L-Leucine <=> 4-Methyl-2-oxopentanoate. L-Leucine + 2-Oxoglutarate <=> 4-Methyl-2-oxopentanoate + L-Glutamate (R01090, EC 2.6.1.42). Catalysed by branched-chain amino acid aminotransferase: bcaT.

## Compounds on the reference map, across all species
Pyruvate; Acetyl-CoA; 2-Oxobutanoate; L-Leucine; 3-Methyl-2-oxobutanoic acid; L-Valine; L-Threonine; 4-Methyl-2-oxopentanoate; L-Isoleucine; (S)-3-Methyl-2-oxopentanoic acid; 2-Methylmaleate; alpha-Isopropylmalate; (R)-2-Methylmalate; 2-Isopropylmaleate; 3-Hydroxy-3-methyl-2-oxobutanoic acid; (2S)-2-Isopropyl-3-oxosuccinate; (R)-2,3-Dihydroxy-3-methylbutanoate; (2R,3S)-3-Isopropylmalate; (S)-2-Aceto-2-hydroxybutanoate; (R)-2,3-Dihydroxy-3-methylpentanoate; (S)-2-Acetolactate; D-erythro-3-Methylmalate; (R)-3-Hydroxy-3-methyl-2-oxopentanoate

This pathway is Valine, leucine and isoleucine biosynthesis - Streptococcus thermophilus CNRZ1066.
KEGG pathway stc00290
Class: Metabolism > Amino acid metabolism

## Modules complete in this genome
- Valine/isoleucine biosynthesis, pyruvate => valine / 2-oxobutanoate => isoleucine (M00019)
- Isoleucine biosynthesis, threonine => 2-oxobutanoate => isoleucine (M00570)
- Leucine biosynthesis, 2-oxoisovalerate => 2-oxoisocaproate (M00432)

## Related pathways
- Glycine, serine and threonine metabolism; Valine, leucine and isoleucine degradation; Pyruvate metabolism
